Sterol Biosynthesis in an organism or community that the file does not name
Subsystem of Model Exported from COBRA Toolbox (qLSLab/integrate), a genome-scale metabolic model of an organism or community that the file does not name. It holds 4 reactions and 4 genes.
The model file names no subsystems; reactions are grouped by the subsystem or pathway that their identifiers have in BiGG, VMH, KEGG or MetaCyc, so a group may be only a fragment of its pathway.

- 2 Hc + 2 NADPHc + HMGCoAc → CoAc + 2 NADPc + RMevalonate in the cytoplasm. Hydroxymethylglutaryl CoA reductase (EC 1.1.1.34), encoded by HGNC:5006.
- ATPc + RMevalonate → ADPc + Hc + R 5 Phosphomevalonate in the cytoplasm. Mevalonate kinase  atp (EC 2.7.1.36), encoded by HGNC:7530.
- ATPc + R 5 Phosphomevalonate → ADPc + R 5 Diphosphomevalonate in the cytoplasm. Phosphomevalonate kinase (EC 2.7.4.2), encoded by HGNC:9141.
- ATPc + R 5 Diphosphomevalonate → ADPc + CO2c + Pic + isopentenylpPPc in the cytoplasm. Diphosphomevalonate decarboxylase (EC 4.1.1.33), encoded by HGNC:7529.